Heme synthesis in Streptococcus pneumoniae PCS125219
Subsystem of AGORA2 Streptococcus pneumoniae PCS125219, a genome-scale metabolic model of Streptococcus pneumoniae PCS125219, version 2.01. It holds 7 reactions and 2 genes.

reaction | equation | compartment | EC | gene rule | PMID
Ferrochelatase, Cytosol | Fe2+ + Protoporphyrin -> 2 proton + Protoheme | cytosol | - | PCS125219_RS07050 | -
glutamate-1-semialdehyde aminotransferase | L-Glutamate 1-semialdehyde <-> 5-Amino-4-oxopentanoate | cytosol | 5.4.3.8 | - | -
Porphobilinogen Synthase | 2 5-Amino-4-oxopentanoate -> 2 Water + proton + Porphobilinogen | cytosol | 4.2.1.24 | - | -
Hydroxymethylbilane Synthase | Water + 4 Porphobilinogen -> Hydroxymethylbilane + 4 Ammonium | cytosol | 2.5.1.61, 4.3.1.8 | - | -
Uroporphyrinogen-Iii Synthase | Hydroxymethylbilane -> Water + Uroporphyrinogen III | cytosol | 4.2.1.75 | - | -
Uroporphyrinogen Decarboxylase (Uroporphyrinogen Iii) | 4 proton + Uroporphyrinogen III -> 4 Carbon dioxide + Coproporphyrinogen III | cytosol | 4.1.1.37 | - | -
Coproporphyrinogen Oxidase (O2 Required) | Coproporphyrinogen III + 2 proton + O2 -> 2 Carbon dioxide + 2 Water + Protoporphyrinogen IX | cytosol | 1.3.3.3 | PCS125219_RS04685 | -

Genes: PCS125219_RS04685, PCS125219_RS07050